Glycerophospholipid metabolism - Pseudoxanthomonas suwonensis J1
KEGG pathway psuw00564
Organism: Pseudoxanthomonas suwonensis J1 (Prokaryotes > Bacteria > other Gammaproteobacteria > Pseudoxanthomonas)
Genes are placed on KEGG's reference pathway by orthology. The organism may not use every step.
Class: Metabolism > Lipid metabolism

## Phosphatidylethanolamine (PE) biosynthesis, PA => PS => PE (module M00093, complete in this genome)
1) Phosphatidate => CDP-diacylglycerol. CTP + Phosphatidate <=> Diphosphate + CDP-diacylglycerol (R01799, EC 2.7.7.41). Catalysed by phosphatidate cytidylyltransferase: WQ53_12760.
2) CDP-diacylglycerol => Phosphatidylserine. CDP-diacylglycerol + L-Serine <=> CMP + Phosphatidylserine (R01800, EC 2.7.8.8). Catalysed by CDP-diacylglycerol---serine O-phosphatidyltransferase: WQ53_11295, WQ53_01105.
3) Phosphatidylserine => Phosphatidylethanolamine. Phosphatidylserine <=> Phosphatidylethanolamine + CO2 (R02055, EC 4.1.1.65). Catalysed by phosphatidylserine decarboxylase: WQ53_01750.

## Further reactions
  1,2-Diacyl-sn-glycerol => Phosphatidate. ATP + 1,2-Diacyl-sn-glycerol <=> ADP + Phosphatidate (R02240, EC 2.7.1.107). Catalysed by diacylglycerol kinase (ATP): WQ53_04395.
  Phosphatidylcholine => 1-Acyl-sn-glycero-3-phosphocholine. Phosphatidylcholine + H2O <=> 1-Acyl-sn-glycero-3-phosphocholine + Fatty acid (R01315, EC 3.1.1.4). Catalysed by phospholipase A1/A2: WQ53_14645.
  Phosphatidylcholine => 2-Acyl-sn-glycero-3-phosphocholine. Phosphatidylcholine + H2O <=> 2-Acyl-sn-glycero-3-phosphocholine + Fatty acid (R01316, EC 3.1.1.32). Catalysed by phospholipase A1/A2: WQ53_14645.
  sn-Glycero-3-phosphocholine => sn-Glycerol 3-phosphate + Choline. sn-Glycero-3-phosphocholine + H2O <=> Choline + sn-Glycerol 3-phosphate (R01030, EC 3.1.4.46). Catalysed by glycerophosphoryl diester phosphodiesterase: WQ53_12900.
  sn-Glycerol 3-phosphate <=> Glycerone phosphate. sn-Glycerol 3-phosphate + NAD+ <=> Glycerone phosphate + NADH + H+ (R00842, EC 1.1.1.94). Catalysed by glycerol-3-phosphate dehydrogenase (NAD(P)+): WQ53_07345.
  sn-Glycerol 3-phosphate <=> Glycerone phosphate. sn-Glycerol 3-phosphate + NADP+ <=> Glycerone phosphate + NADPH + H+ (R00844, EC 1.1.1.94). Catalysed by glycerol-3-phosphate dehydrogenase (NAD(P)+): WQ53_07345.
  sn-Glycerol 3-phosphate => 1-Acyl-sn-glycerol 3-phosphate. sn-Glycerol 3-phosphate + Acyl-CoA <=> 1-Acyl-sn-glycerol 3-phosphate + CoA (R00851, EC 2.3.1.15). Catalysed by glycerol-3-phosphate O-acyltransferase: WQ53_08880.
  sn-Glycerol 3-phosphate => CDP-glycerol. CTP + sn-Glycerol 3-phosphate <=> Diphosphate + CDP-glycerol (R00856, EC 2.7.7.39). Catalysed by glycerol-3-phosphate cytidylyltransferase: WQ53_08565.
  Phosphatidylserine => 2-Acyl-sn-glycero-3-phosphoserine. Phosphatidylserine + H2O <=> 2-Acyl-sn-glycero-3-phosphoserine + Fatty acid (R04034, EC 3.1.1.32). Catalysed by phospholipase A1/A2: WQ53_14645.
  Phosphatidylethanolamine => 1-Acyl-sn-glycero-3-phosphoethanolamine. Phosphatidylethanolamine + H2O <=> 1-Acyl-sn-glycero-3-phosphoethanolamine + Fatty acid (R02053, EC 3.1.1.4). Catalysed by phospholipase A1/A2: WQ53_14645.
  sn-Glycero-3-phosphoethanolamine => Ethanolamine + sn-Glycerol 3-phosphate. sn-Glycero-3-phosphoethanolamine + H2O <=> Ethanolamine + sn-Glycerol 3-phosphate (R01470, EC 3.1.4.46). Catalysed by glycerophosphoryl diester phosphodiesterase: WQ53_12900.
  Phosphatidylethanolamine => 2-Acyl-sn-glycero-3-phosphoethanolamine. Phosphatidylethanolamine + H2O <=> 2-Acyl-sn-glycero-3-phosphoethanolamine + Fatty acid (R02054, EC 3.1.1.32). Catalysed by phospholipase A1/A2: WQ53_14645.
  CDP-diacylglycerol => Phosphatidylglycerophosphate. CDP-diacylglycerol + sn-Glycerol 3-phosphate <=> CMP + Phosphatidylglycerophosphate (R01801, EC 2.7.8.5). Catalysed by CDP-diacylglycerol---glycerol-3-phosphate 3-phosphatidyltransferase: WQ53_00670.
  Phosphatidylglycerophosphate => Phosphatidylglycerol. Phosphatidylglycerophosphate + H2O <=> Phosphatidylglycerol + Orthophosphate (R02029, EC 3.1.3.27). Catalysed by phosphatidylglycerophosphatase C: WQ53_06155.

## Modules complete in this genome
  Phosphatidylethanolamine (PE) biosynthesis, PA => PS => PE (M00093)
